# Aminoacyl-tRNA biosynthesis - Achromobacter sp. 77
KEGG pathway acho00970
Organism: Achromobacter sp. 77 (Prokaryotes > Bacteria > Betaproteobacteria > Achromobacter)
Projected from a reference pathway through KEGG orthologs, so not all of it need apply to this organism.
Only part of this genome's gene assignments is listed here.
Class: Genetic Information Processing > Translation

## Reactions
* L-Tyrosine => L-Tyrosyl-tRNA(Tyr). ATP + L-Tyrosine + tRNA(Tyr) <=> AMP + Diphosphate + L-Tyrosyl-tRNA(Tyr) (R02918, EC 6.1.1.1). Catalysed by tyrosyl-tRNA synthetase: H4P35_02920.
* L-Alanine => L-Alanyl-tRNA. ATP + L-Alanine + tRNA(Ala) <=> AMP + Diphosphate + L-Alanyl-tRNA (R03038, EC 6.1.1.7). Catalysed by alanyl-tRNA synthetase: alaS (H4P35_08635).
* L-Arginine => L-Arginyl-tRNA(Arg). ATP + L-Arginine + tRNA(Arg) <=> AMP + Diphosphate + L-Arginyl-tRNA(Arg) (R03646, EC 6.1.1.19). Catalysed by arginyl-tRNA synthetase: H4P35_00555.
* L-Asparaginyl-tRNA(Asn) => L-Aspartyl-tRNA(Asn). L-Asparaginyl-tRNA(Asn) + L-Glutamate + Orthophosphate + ADP <=> L-Aspartyl-tRNA(Asn) + L-Glutamine + ATP + H2O (R04212, EC 6.3.5.6). Catalysed by aspartyl-tRNA(Asn)/glutamyl-tRNA(Gln) amidotransferase subunit A: H4P35_01180, H4P35_02415, H4P35_12395, H4P35_23070, gatA (H4P35_25585), H4P35_25970; aspartyl-tRNA(Asn)/glutamyl-tRNA(Gln) amidotransferase subunit B: gatB (H4P35_25590); aspartyl-tRNA(Asn)/glutamyl-tRNA(Gln) amidotransferase subunit C: gatC (H4P35_25580).
* L-Cysteine => L-Cysteinyl-tRNA(Cys). ATP + L-Cysteine + tRNA(Cys) <=> AMP + Diphosphate + L-Cysteinyl-tRNA(Cys) (R03650, EC 6.1.1.16). Catalysed by cysteinyl-tRNA synthetase: H4P35_17700.
* L-Glutamine => Glutaminyl-tRNA. ATP + L-Glutamine + tRNA(Gln) <=> AMP + Diphosphate + Glutaminyl-tRNA (R03652, EC 6.1.1.18). Catalysed by glutaminyl-tRNA synthetase: H4P35_04385.
* Glutaminyl-tRNA => L-Glutamyl-tRNA(Gln). Glutaminyl-tRNA + L-Glutamate + Orthophosphate + ADP <=> L-Glutamyl-tRNA(Gln) + L-Glutamine + ATP + H2O (R03905, EC 6.3.5.7). Catalysed by aspartyl-tRNA(Asn)/glutamyl-tRNA(Gln) amidotransferase subunit A: H4P35_01180, H4P35_02415, H4P35_12395, H4P35_23070, gatA, H4P35_25970; aspartyl-tRNA(Asn)/glutamyl-tRNA(Gln) amidotransferase subunit B: gatB; aspartyl-tRNA(Asn)/glutamyl-tRNA(Gln) amidotransferase subunit C: gatC.
* Glycine => Glycyl-tRNA(Gly). ATP + Glycine + tRNA(Gly) <=> AMP + Diphosphate + Glycyl-tRNA(Gly) (R03654, EC 6.1.1.14). Catalysed by glycyl-tRNA synthetase alpha chain: glyQ (H4P35_03920); glycyl-tRNA synthetase beta chain: H4P35_03915.
* L-Histidine => L-Histidyl-tRNA(His). ATP + L-Histidine + tRNA(His) <=> AMP + Diphosphate + L-Histidyl-tRNA(His) (R03655, EC 6.1.1.21). Catalysed by histidyl-tRNA synthetase: hisS (H4P35_08715).
* L-Isoleucine => L-Isoleucyl-tRNA(Ile). ATP + L-Isoleucine + tRNA(Ile) <=> AMP + Diphosphate + L-Isoleucyl-tRNA(Ile) (R03656, EC 6.1.1.5). Catalysed by isoleucyl-tRNA synthetase: ileS (H4P35_15840).
* L-Leucine => L-Leucyl-tRNA. ATP + L-Leucine + tRNA(Leu) <=> AMP + Diphosphate + L-Leucyl-tRNA (R03657, EC 6.1.1.4). Catalysed by leucyl-tRNA synthetase: H4P35_19485.
* L-Lysine => L-Lysyl-tRNA. ATP + L-Lysine + tRNA(Lys) <=> AMP + Diphosphate + L-Lysyl-tRNA (R03658, EC 6.1.1.6). Catalysed by lysyl-tRNA synthetase, class II: lysS (H4P35_15505).
* L-Methionine => L-Methionyl-tRNA. ATP + L-Methionine + tRNA(Met) <=> AMP + Diphosphate + L-Methionyl-tRNA (R03659, EC 6.1.1.10). Catalysed by methionyl-tRNA synthetase: metG (H4P35_23165).
* L-Methionyl-tRNA + 10-Formyltetrahydrofolate <=> Tetrahydrofolate + N-Formylmethionyl-tRNA (R03940, EC 2.1.2.9). Catalysed by methionyl-tRNA formyltransferase: H4P35_25300.
* L-Phenylalanine => L-Phenylalanyl-tRNA(Phe). ATP + L-Phenylalanine + tRNA(Phe) <=> AMP + Diphosphate + L-Phenylalanyl-tRNA(Phe) (R03660, EC 6.1.1.20). Catalysed by phenylalanyl-tRNA synthetase alpha chain: pheS (H4P35_09180); phenylalanyl-tRNA synthetase beta chain: H4P35_09185.
* L-Proline => L-Prolyl-tRNA(Pro). ATP + L-Proline + tRNA(Pro) <=> AMP + Diphosphate + L-Prolyl-tRNA(Pro) (R03661, EC 6.1.1.15). Catalysed by prolyl-tRNA synthetase: H4P35_03265.
* L-Serine => L-Seryl-tRNA(Ser). ATP + L-Serine + tRNA(Ser) <=> AMP + Diphosphate + L-Seryl-tRNA(Ser) (R03662, EC 6.1.1.11). Catalysed by seryl-tRNA synthetase: serS (H4P35_04920).
* L-Threonine => L-Threonyl-tRNA(Thr). ATP + L-Threonine + tRNA(Thr) <=> AMP + Diphosphate + L-Threonyl-tRNA(Thr) (R03663, EC 6.1.1.3). Catalysed by threonyl-tRNA synthetase: thrS (H4P35_09120).
* L-Tryptophan => L-Tryptophanyl-tRNA(Trp). ATP + L-Tryptophan + tRNA(Trp) <=> AMP + Diphosphate + L-Tryptophanyl-tRNA(Trp) (R03664, EC 6.1.1.2). Catalysed by tryptophanyl-tRNA synthetase: H4P35_06505.
* L-Valine => L-Valyl-tRNA(Val). ATP + L-Valine + tRNA(Val) <=> AMP + Diphosphate + L-Valyl-tRNA(Val) (R03665, EC 6.1.1.9). Catalysed by valyl-tRNA synthetase: H4P35_08690.
* L-Aspartate => L-Aspartyl-tRNA(Asp). tRNA(Asp) + L-Aspartate + ATP <=> L-Aspartyl-tRNA(Asp) + Diphosphate + AMP (R05577, EC 6.1.1.12). Catalysed by aspartyl-tRNA synthetase: aspS (H4P35_26275).
* L-Glutamate => L-Glutamyl-tRNA(Glu). tRNA(Glu) + L-Glutamate + ATP <=> L-Glutamyl-tRNA(Glu) + Diphosphate + AMP (R05578, EC 6.1.1.17). Catalysed by glutamyl-tRNA synthetase: H4P35_02810.
* L-Serine => L-Seryl-tRNA(Sec). ATP + L-Serine + tRNA(Sec) <=> AMP + Diphosphate + L-Seryl-tRNA(Sec) (R08218, EC 6.1.1.11). Catalysed by seryl-tRNA synthetase: serS.
* L-Seryl-tRNA(Sec) => L-Selenocysteinyl-tRNA(Sec). L-Seryl-tRNA(Sec) + Selenophosphoric acid <=> L-Selenocysteinyl-tRNA(Sec) + Orthophosphate (R08219, EC 2.9.1.1). Catalysed by L-seryl-tRNA(Ser) seleniumtransferase: H4P35_01645.

## Other genes on the map
* H4P35_00735: tRNA-Asn [K14220]
* H4P35_18300: tRNA-His [K14226]
* H4P35_03400: tRNA-Ile [K14227]
* H4P35_26840: tRNA-Tyr [K14236]
* H4P35_01655: tRNA-Sec [K14238]
